EMBL GEMs Staphylococcus simulans FDAARGOS 124: Transport, Outer Membrane
Organism: Staphylococcus simulans FDAARGOS 124
4 reactions.
The model file names no subsystems; reactions are grouped by the subsystem or pathway that their identifiers have in BiGG, VMH, KEGG or MetaCyc, so a group may be only a fragment of its pathway.

1. Ketogluconate transport via diffusion  extracellular to periplasm (2DHGLCNtex)
   2-Dehydro-D-gluconate [extracellular space] ⇌ 2-Dehydro-D-gluconate [periplasm]

2. 3OXOADPt LPAREN ex RPAREN (3OXOADPt_ex)
   3-Oxoadipate [extracellular space] ⇌ 3-Oxoadipate [periplasm]

3. Fe(III)hydroxamine transport via ton system (extracellular) (FE3HOXtonex)
   Fe(III)hydroxamate [extracellular space] + H+ [periplasm] → H+ [cytosol] + Fe(III)hydroxamate [periplasm]

4. Fe-enterobactin transport via ton system (extracellular) (FEENTERtonex)
   Fe-enterobactin [extracellular space] + H+ [periplasm] → H+ [cytosol] + Fe-enterobactin [periplasm]